Aliivibrio_salmonicida_A_A32_bc76_testmultiplegenomes (TheMEMOLab/SalmonMicrobialGenomeAtlas_SMGA): Fructose and mannose metabolism
Organism: Aliivibrio salmonicida
4 reactions and 8 genes.

1. D-Fructose 1-Phosphate D-Glyceraldehyde-3-Phosphate-Lyase (FBA2), EC 4.1.2.13
   D-Fructose 1-phosphate ⇌ Dihydroxyacetone phosphate + D-Glyceraldehyde  (cytosol)
   Genes: Aliivibrio_salmonicida_A_A32_bc76__testmultiplegenomes.RAST.CDS.436

2. mannitol-1-phosphate 5-dehydrogenase (M1PD), EC 1.1.1.17
   D-Mannitol 1-phosphate + NAD+ ⇌ D-Fructose 6-phosphate + H+ + NADH  (cytosol)
   Genes: Aliivibrio_salmonicida_A_A32_bc76__testmultiplegenomes.RAST.CDS.2626

3. Mannose-6-Phosphate Isomerase (MAN6PI), EC 5.3.1.8
   D-Mannose 6-phosphate ⇌ D-Fructose 6-phosphate  (cytosol)
   Genes: Aliivibrio_salmonicida_A_A32_bc76__testmultiplegenomes.RAST.CDS.3058 or Aliivibrio_salmonicida_A_A32_bc76__testmultiplegenomes.RAST.CDS.3912 or Aliivibrio_salmonicida_A_A32_bc76__testmultiplegenomes.RAST.CDS.3923 or Aliivibrio_salmonicida_A_A32_bc76__testmultiplegenomes.RAST.CDS.1492 or Aliivibrio_salmonicida_A_A32_bc76__testmultiplegenomes.RAST.CDS.4074

4. Phosphomannomutase (PMANM), EC 5.4.2.8
   D-Mannose 1-phosphate ⇌ D-Mannose 6-phosphate  (cytosol)
   Genes: Aliivibrio_salmonicida_A_A32_bc76__testmultiplegenomes.RAST.CDS.1747

Genes: Aliivibrio_salmonicida_A_A32_bc76__testmultiplegenomes.RAST.CDS.436, Aliivibrio_salmonicida_A_A32_bc76__testmultiplegenomes.RAST.CDS.2626, Aliivibrio_salmonicida_A_A32_bc76__testmultiplegenomes.RAST.CDS.3058, Aliivibrio_salmonicida_A_A32_bc76__testmultiplegenomes.RAST.CDS.3912, Aliivibrio_salmonicida_A_A32_bc76__testmultiplegenomes.RAST.CDS.3923, Aliivibrio_salmonicida_A_A32_bc76__testmultiplegenomes.RAST.CDS.1492, Aliivibrio_salmonicida_A_A32_bc76__testmultiplegenomes.RAST.CDS.4074, Aliivibrio_salmonicida_A_A32_bc76__testmultiplegenomes.RAST.CDS.1747